Vitamin B6 metabolism in an organism or community that the file does not name
Subsystem of S8_minglc_871_04-11-2021 (andreas-wagner-uzh/community-assembly-2022), a genome-scale metabolic model of an organism or community that the file does not name. It holds 3 reactions.
The model file names no subsystems; reactions are grouped by the subsystem or pathway that their identifiers have in BiGG, VMH, KEGG or MetaCyc, so a group may be only a fragment of its pathway.

1. Pyridoxine:NADP+ 4-oxidoreductase
   NADP + pydxn <-> NADPH + H+ + pydx  (cytosol)

2. Pyridoxamine:oxaloacetate aminotransferase
   Oxaloacetate + pydam <-> L-Aspartate + pydx  (cytosol)

3. Pyridoxamine-5'-phosphate:2-oxoglutarate aminotransferase
   2-Oxoglutarate + pyam5p <-> Pyridoxal phosphate + glu-D  (cytosol)